Organism: Bos taurus
Category: Metabolite Pathway / Metabolic
Propagated by homology from SMP0022452

## Summary
A triglyceride (TG, triacylglycerol, TAG, or triacylglyceride) is an ester derived from glycerol and three fatty acids. Triglycerides are the main constituents of body fat in humans and other animals, as well as vegetable fat. They are also present in the blood to enable the bidirectional transference of adipose fat and blood glucose from the liver, and are a major component of human skin oils. (Wikipedia) De novo biosynthesis of triglycerides is also known as the phosphatidic acid pathway, and it is mainly associated with the liver and adipose tissue. All membrane-localized enzymes are coloured dark green in the image. First, dihydroxyacetone phosphate (or glycerone phosphate) from glycolysis is used by the cytosolic enzyme glycerol-3-phosphate dehydrogenase [NAD(+)] to synthesize sn-glycerol 3-phosphate. Second, the mitochondrial outer membrane enzyme glycerol-3-phosphate acyltransferase esterifies an acyl-group to the sn-1 position of sn-glycerol 3-phosphate to form 1-acyl-sn-glycerol 3-phosphate (lysophosphatidic acid or LPA). The next three steps are localized to the endoplasmic reticulum membrane. The enzyme 1-acyl-sn-glycerol-3-phosphate acyltransferase converts LPA into phosphatidic acid (1,2-diacyl-sn-glycerol 3-phosphate) by esterifying an acyl-group to the sn-2 position of the glycerol backbone. Next, magnesium-dependent phosphatidate phosphatase catalyzes the conversion of phosphatidic acid into diacylglycerol. Last, the enzyme diacylglycerol O-acyltransferase synthesizes triacylglycerol from diacylglycerol and a fatty acyl-CoA.

## Reactions among these elements
1. Dihydroxyacetone phosphate + NADH => Glycerol 3-phosphate + NAD; catalyst: Glycerol-3-phosphate dehydrogenase [NAD(+)], cytoplasmic (GPD1)
2. Oleoyl-CoA + Glycerol 3-phosphate => Coenzyme A + LysoPA(18:1(9Z)/0:0); catalyst: Glycerol-3-phosphate acyltransferase (GNPAT), glycerol-3-phosphate acyltransferase
3. LysoPA(18:1(9Z)/0:0) + Osbondoyl-CoA => Coenzyme A + PA(18:1(9Z)/22:5(4Z,7Z,10Z,13Z,16Z)); catalyst: 1-Acyl-sn-glycerol-3-phosphate acyltransferase (AGPAT1)
4. PA(18:1(9Z)/22:5(4Z,7Z,10Z,13Z,16Z)) + Water => DG(18:1(9Z)/22:5(4Z,7Z,10Z,13Z,16Z)/0:0) + Phosphate; catalyst: Phosphatidate phosphatase
5. DG(18:1(9Z)/22:5(4Z,7Z,10Z,13Z,16Z)/0:0) + Linoleoyl-CoA => TG(18:1(9Z)/22:5(4Z,7Z,10Z,13Z,16Z)/18:2(9Z,12Z)) + Coenzyme A; catalyst: Diacylglycerol O-acyltransferase

## Proteins
Glycerol-3-phosphate dehydrogenase [NAD(+)], cytoplasmic (GPD1, Q5EA88)

## Metabolites
Coenzyme A; DG(18:1(9Z)/22:5(4Z,7Z,10Z,13Z,16Z)/0:0); Dihydroxyacetone phosphate; Glycerol 3-phosphate; Hydrogen Ion; Linoleoyl-CoA; LysoPA(18:1(9Z)/0:0); NAD; NADH; Oleoyl-CoA; Osbondoyl-CoA; PA(18:1(9Z)/22:5(4Z,7Z,10Z,13Z,16Z)); Phosphate; TG(18:1(9Z)/22:5(4Z,7Z,10Z,13Z,16Z)/18:2(9Z,12Z)); Water

## References
PMID 16305752, PMID 16276094, PMID 11860120, PMID 19393038, PMID 11827942, PMID 12077321

Pathway: De Novo Triacylglycerol Biosynthesis TG(18:1(9Z)/22:5(4Z,7Z,10Z,13Z,16Z)/18:2(9Z,12Z)) (SMP0155192)